Nitrogen metabolism in an organism or community that the file does not name
Subsystem of Mpul_smetana (saranicolesousa/S4WC), a genome-scale metabolic model of an organism or community that the file does not name. It holds 4 reactions and 1 gene.
The model file names no subsystems; reactions are grouped by the subsystem or pathway that their identifiers have in BiGG, VMH, KEGG or MetaCyc, so a group may be only a fragment of its pathway.

1. carbonate hydro-lyase (carbon-dioxide-forming) (4.2.1.1)
   CO2 + H2O <-> H+ + hydrogencarbonate  (cytosol)
   Genes: QBM88735.1

2. carbonate hydro-lyase (carbon-dioxide-forming) (4.2.1.1)
   CO2 + H2O <-> H+ + hydrogencarbonate  (mitochondrion)
   Genes: QBM88735.1

3. carbonate hydro-lyase (carbon-dioxide-forming) (4.2.1.1)
   CO2 + H2O <-> H+ + hydrogencarbonate  (nucleus)
   Genes: QBM88735.1

4. nitrite:acceptor oxidoreductase (1.7.99.-)_1_1_0_0_0_1_1_0_0_0_1_1_0_0_0_1_1_0_0_0_1_1_0_0_0
   nitrate + reduced thioredoxin -> nitrite + H2O + oxidized thioredoxin  (cytosol)